Pathway: Biotin metabolism - Helicobacter pylori PeCan4
KEGG pathway hpc00780
Organism: Helicobacter pylori PeCan4 (Prokaryotes > Bacteria > Campylobacterota > Helicobacter)
Derived from the reference map by orthology, which does not show that the pathway is active here.
Class: Metabolism > Metabolism of cofactors and vitamins

[Biotin biosynthesis, pimeloyl-ACP/CoA => biotin (module M00123, complete in this genome)]
Step 1: Pimeloyl-[acyl-carrier protein] => 8-Amino-7-oxononanoate. Pimeloyl-[acyl-carrier protein] + L-Alanine <=> 8-Amino-7-oxononanoate + Acyl-carrier protein + CO2 (R10124, EC 2.3.1.47). Catalysed by 8-amino-7-oxononanoate synthase: HPPC_03015.
Step 2: New starting compound: Pimeloyl-CoA => 8-Amino-7-oxononanoate. Pimeloyl-CoA + L-Alanine <=> 8-Amino-7-oxononanoate + CoA + CO2 (R03210, EC 2.3.1.47). Catalysed by 8-amino-7-oxononanoate synthase: HPPC_03015.
Step 3: 8-Amino-7-oxononanoate => 7,8-Diaminononanoate. S-Adenosyl-L-methionine + 8-Amino-7-oxononanoate <=> S-Adenosyl-4-methylthio-2-oxobutanoate + 7,8-Diaminononanoate (R03231, EC 2.6.1.62). Catalysed by adenosylmethionine---8-amino-7-oxononanoate aminotransferase: HPPC_04935.
Step 4: 7,8-Diaminononanoate => Dethiobiotin. ATP + 7,8-Diaminononanoate + CO2 <=> ADP + Orthophosphate + Dethiobiotin (R03182, EC 6.3.3.3). Catalysed by dethiobiotin synthetase: HPPC_00135.
Step 5: Dethiobiotin => Biotin. Dethiobiotin + Sulfur donor + 2 S-Adenosyl-L-methionine + 2 e- + 2 H+ <=> Biotin + 2 L-Methionine + 2 5'-Deoxyadenosine (R01078, EC 2.8.1.6). Catalysed by biotin synthase: HPPC_06830.

[Pimeloyl-ACP biosynthesis, BioC-BioH pathway, malonyl-ACP => pimeloyl-ACP (module M00572, partly present)]
Step 1: Malonyl-[acyl-carrier protein] => Malonyl-[acp] methyl ester. S-Adenosyl-L-methionine + Malonyl-[acyl-carrier protein] <=> S-Adenosyl-L-homocysteine + Malonyl-[acp] methyl ester (R09543, EC 2.1.1.197). Catalysed by malonyl-CoA O-methyltransferase: HPPC_06165.
Step 2: Malonyl-[acp] methyl ester => 3-Ketoglutaryl-[acp] methyl ester. Malonyl-[acp] methyl ester + Malonyl-[acyl-carrier protein] <=> 3-Ketoglutaryl-[acp] methyl ester + CO2 + Acyl-carrier protein (R10115, EC 2.3.1.179). Catalysed by 3-oxoacyl-[acyl-carrier-protein] synthase II: HPPC_02765.
Step 3: 3-Ketoglutaryl-[acp] methyl ester => 3-Hydroxyglutaryl-[acp] methyl ester. 3-Ketoglutaryl-[acp] methyl ester + NADPH + H+ <=> 3-Hydroxyglutaryl-[acp] methyl ester + NADP+ (R10116, EC 1.1.1.100). Catalysed by 3-oxoacyl-[acyl-carrier protein] reductase: fabG (HPPC_02780).
Step 4: 3-Hydroxyglutaryl-[acp] methyl ester => Enoylglutaryl-[acp] methyl ester. 3-Hydroxyglutaryl-[acp] methyl ester <=> Enoylglutaryl-[acp] methyl ester + H2O (R10117, EC 4.2.1.59). Catalysed by 3-hydroxyacyl-[acyl-carrier-protein] dehydratase: fabZ (HPPC_06785).
Step 5: Enoylglutaryl-[acp] methyl ester => Glutaryl-[acp] methyl ester. Enoylglutaryl-[acp] methyl ester + NADPH + H+ <=> Glutaryl-[acp] methyl ester + NADP+ (R10118, EC 1.3.1.10). Catalysed by enoyl-[acyl-carrier protein] reductase I: HPPC_00975.
Step 6: Glutaryl-[acp] methyl ester => 3-Ketopimeloyl-[acp] methyl ester. Glutaryl-[acp] methyl ester + Malonyl-[acyl-carrier protein] <=> 3-Ketopimeloyl-[acp] methyl ester + CO2 + Acyl-carrier protein (R10119, EC 2.3.1.179). Catalysed by 3-oxoacyl-[acyl-carrier-protein] synthase II: HPPC_02765.
Step 7: 3-Ketopimeloyl-[acp] methyl ester => 3-Hydroxypimeloyl-[acp] methyl ester. 3-Ketopimeloyl-[acp] methyl ester + NADPH + H+ <=> 3-Hydroxypimeloyl-[acp] methyl ester + NADP+ (R10120, EC 1.1.1.100). Catalysed by 3-oxoacyl-[acyl-carrier protein] reductase: fabG.
Step 8: 3-Hydroxypimeloyl-[acp] methyl ester => Enoylpimeloyl-[acp] methyl ester. 3-Hydroxypimeloyl-[acp] methyl ester <=> Enoylpimeloyl-[acp] methyl ester + H2O (R10121, EC 4.2.1.59). Catalysed by 3-hydroxyacyl-[acyl-carrier-protein] dehydratase: fabZ.
Step 9: Enoylpimeloyl-[acp] methyl ester => Pimeloyl-[acyl-carrier protein] methyl ester. Enoylpimeloyl-[acp] methyl ester + NADPH + H+ <=> Pimeloyl-[acyl-carrier protein] methyl ester + NADP+ (R10122, EC 1.3.1.10). Catalysed by enoyl-[acyl-carrier protein] reductase I: HPPC_00975.
Step 10: Pimeloyl-[acyl-carrier protein] methyl ester => Pimeloyl-[acyl-carrier protein]. Reaction R09725. No gene is listed for this step.

[Further reactions]
- 8-Amino-7-(carboxyamino)nonanoate => Dethiobiotin. 8-Amino-7-(carboxyamino)nonanoate + ATP <=> Dethiobiotin + ADP + Orthophosphate (R12934, EC 6.3.3.3). Catalysed by dethiobiotin synthetase: HPPC_00135.
- Biotin => Biotinyl-5'-AMP. ATP + Biotin <=> Diphosphate + Biotinyl-5'-AMP (R01074, EC 6.3.4.15). Catalysed by BirA family transcriptional regulator, biotin operon repressor / biotin---[acetyl-CoA-carboxylase] ligase: HPPC_05545.
- Biotinyl-5'-AMP => Holo-[carboxylase]. Biotinyl-5'-AMP + Apo-[carboxylase] <=> AMP + Holo-[carboxylase] (R05145, EC 6.3.4.15). Catalysed by BirA family transcriptional regulator, biotin operon repressor / biotin---[acetyl-CoA-carboxylase] ligase: HPPC_05545.

[Modules complete in this genome]
- Biotin biosynthesis, pimeloyl-ACP/CoA => biotin (M00123)
